modelSCE_hLF (edkerk/pcSecYeastSpecies): Reactions with no subsystem (part 8 of 120)
Organism: Saccharomyces cerevisiae S288C
21266 reactions and 874 genes.

1554. GPI-anchor assembly, step 6
   6-O-[alpha-D-mannosyl-(1->4)-alpha-D-glucosaminyl]-O-acyl-1-phosphatidyl-1D-myo-inositol + phosphatidylethanolamine backbone => 6-O-{2-O-[(2-aminoethyl)phosphoryl]-alpha-D-mannosyl-(1->4)-alpha-D-glucosaminyl}-O-acyl-1-phosphatidyl-1D-myo-inositol  (endoplasmic reticulum)
   Genes: MCD4

1555. GPI-anchor assembly, step 6
   6-O-{2-O-[(2-aminoethyl)phosphoryl]-alpha-D-mannosyl-(1->4)-alpha-D-glucosaminyl}-O-acyl-1-phosphatidyl-1D-myo-inositol => 6-O-[alpha-D-mannosyl-(1->4)-alpha-D-glucosaminyl]-O-acyl-1-phosphatidyl-1D-myo-inositol + phosphatidylethanolamine backbone  (endoplasmic reticulum)
   Genes: MCD4

1556. GPI-anchor assembly, step 9
   phosphatidylethanolamine backbone + 6-O-{alpha-D-mannosyl-(1->2)-alpha-D-mannosyl-(1->6)-2-O-[(2-aminoethyl)phosphoryl]-alpha-D-mannosyl-(1->4)-alpha-D-glucosaminyl}-O-acyl-1-phosphatidyl-1D-myo-inositol => 6-[6-(2-aminoethylphosphoryl)-alpha-mannosyl-(1->6)-2-(2-aminoethylphosphoryl)-alpha-mannosyl-(1->6)-alpha-2-(2-aminoethylphosphoryl)mannosyl-(1->4)-alpha-glucosaminyl]-O-acyl-1-phosphatidyl-1D-myo-inositol + diglyceride backbone  (endoplasmic reticulum)
   Genes: GPI11

1557. GPI-anchor assembly, step 9
   6-[6-(2-aminoethylphosphoryl)-alpha-mannosyl-(1->6)-2-(2-aminoethylphosphoryl)-alpha-mannosyl-(1->6)-alpha-2-(2-aminoethylphosphoryl)mannosyl-(1->4)-alpha-glucosaminyl]-O-acyl-1-phosphatidyl-1D-myo-inositol + diglyceride backbone => phosphatidylethanolamine backbone + 6-O-{alpha-D-mannosyl-(1->2)-alpha-D-mannosyl-(1->6)-2-O-[(2-aminoethyl)phosphoryl]-alpha-D-mannosyl-(1->4)-alpha-D-glucosaminyl}-O-acyl-1-phosphatidyl-1D-myo-inositol  (endoplasmic reticulum)
   Genes: GPI11

1558. GPI-anchor assembly, step 8
   6-O-{alpha-D-mannosyl-(1->2)-alpha-D-mannosyl-(1->6)-2-O-[(2-aminoethyl)phosphoryl]-alpha-D-mannosyl-(1->4)-alpha-D-glucosaminyl}-O-acyl-1-phosphatidyl-1D-myo-inositol => dolichyl D-mannosyl phosphate + 6-O-{alpha-D-mannosyl-(1->6)-2-O-[(2-aminoethyl)phosphoryl]-alpha-D-mannosyl-(1->4)-alpha-D-glucosaminyl}-O-acyl-1-phosphatidyl-1D-myo-inositol  (endoplasmic reticulum)
   Genes: GPI10

1559. GPI-anchor assembly, step 7
   dolichyl phosphate + 6-O-{alpha-D-mannosyl-(1->6)-2-O-[(2-aminoethyl)phosphoryl]-alpha-D-mannosyl-(1->4)-alpha-D-glucosaminyl}-O-acyl-1-phosphatidyl-1D-myo-inositol => dolichyl D-mannosyl phosphate + 6-O-{2-O-[(2-aminoethyl)phosphoryl]-alpha-D-mannosyl-(1->4)-alpha-D-glucosaminyl}-O-acyl-1-phosphatidyl-1D-myo-inositol  (endoplasmic reticulum)
   Genes: GPI18

1560. GPI-anchor assembly, step 7
   dolichyl D-mannosyl phosphate + 6-O-{2-O-[(2-aminoethyl)phosphoryl]-alpha-D-mannosyl-(1->4)-alpha-D-glucosaminyl}-O-acyl-1-phosphatidyl-1D-myo-inositol => dolichyl phosphate + 6-O-{alpha-D-mannosyl-(1->6)-2-O-[(2-aminoethyl)phosphoryl]-alpha-D-mannosyl-(1->4)-alpha-D-glucosaminyl}-O-acyl-1-phosphatidyl-1D-myo-inositol  (endoplasmic reticulum)
   Genes: GPI18

1561. GPI-anchor assembly, step 8
   dolichyl D-mannosyl phosphate + 6-O-{alpha-D-mannosyl-(1->6)-2-O-[(2-aminoethyl)phosphoryl]-alpha-D-mannosyl-(1->4)-alpha-D-glucosaminyl}-O-acyl-1-phosphatidyl-1D-myo-inositol => 6-O-{alpha-D-mannosyl-(1->2)-alpha-D-mannosyl-(1->6)-2-O-[(2-aminoethyl)phosphoryl]-alpha-D-mannosyl-(1->4)-alpha-D-glucosaminyl}-O-acyl-1-phosphatidyl-1D-myo-inositol  (endoplasmic reticulum)
   Genes: GPI10

1562. GPI-anchor assembly, step 9
   phosphatidylethanolamine backbone + 6-O-{alpha-D-mannosyl-(1->2)-alpha-D-mannosyl-(1->6)-2-O-[(2-aminoethyl)phosphoryl]-alpha-D-mannosyl-(1->4)-alpha-D-glucosaminyl}-O-acyl-1-phosphatidyl-1D-myo-inositol => 6-[6-(2-aminoethylphosphoryl)-alpha-mannosyl-(1->6)-2-(2-aminoethylphosphoryl)-alpha-mannosyl-(1->6)-alpha-2-(2-aminoethylphosphoryl)mannosyl-(1->4)-alpha-glucosaminyl]-O-acyl-1-phosphatidyl-1D-myo-inositol + diglyceride backbone  (endoplasmic reticulum)
   Genes: GPI13

1563. GPI-anchor assembly, step 9
   6-[6-(2-aminoethylphosphoryl)-alpha-mannosyl-(1->6)-2-(2-aminoethylphosphoryl)-alpha-mannosyl-(1->6)-alpha-2-(2-aminoethylphosphoryl)mannosyl-(1->4)-alpha-glucosaminyl]-O-acyl-1-phosphatidyl-1D-myo-inositol + diglyceride backbone => phosphatidylethanolamine backbone + 6-O-{alpha-D-mannosyl-(1->2)-alpha-D-mannosyl-(1->6)-2-O-[(2-aminoethyl)phosphoryl]-alpha-D-mannosyl-(1->4)-alpha-D-glucosaminyl}-O-acyl-1-phosphatidyl-1D-myo-inositol  (endoplasmic reticulum)
   Genes: GPI13

1564. UDP-N-acetyl-D-glucosamine:dolichyl-phosphate N-acetyl-D-glucosamine phosphotransferase
   dolichyl phosphate + UDP-N-acetyl-alpha-D-glucosamine => N-Acetyl-D-glucosaminyldiphosphodolichol + UMP  (endoplasmic reticulum)
   Genes: ALG7

1565. UDP-N-acetylglucosamine transferase subunit ALG14 (Asparagine-linked glycosylation protein 14)
   UDP-N-acetyl-alpha-D-glucosamine + N-Acetyl-D-glucosaminyldiphosphodolichol => H+ + UDP + N,N'-Chitobiosyldiphosphodolichol  (endoplasmic reticulum)
   Genes: ALG14 and ALG13

1566. UDP-N-acetylglucosamine transferase subunit ALG14 (Asparagine-linked glycosylation protein 14)
   H+ + UDP + N,N'-Chitobiosyldiphosphodolichol => UDP-N-acetyl-alpha-D-glucosamine + N-Acetyl-D-glucosaminyldiphosphodolichol  (endoplasmic reticulum)
   Genes: ALG14 and ALG13

1567. Phosphatidylinositol N-acetylglucosaminyltransferase subunit GPI19 (GPI-GlcNAc transferase complex subunit GPI19) (GPI-GnT subunit GPI19) (EC 2.4.1.198)
   UDP-N-acetyl-alpha-D-glucosamine + 1-phosphatidyl-1D-myo-inositol => H+ + UDP + G00143  (endoplasmic reticulum)
   Genes: GPI19 and GPI1 and GPI15 and GPI2 and SPT14 and ERI1

1568. Phosphatidylinositol N-acetylglucosaminyltransferase subunit GPI19 (GPI-GlcNAc transferase complex subunit GPI19) (GPI-GnT subunit GPI19) (EC 2.4.1.198)
   H+ + UDP + G00143 => UDP-N-acetyl-alpha-D-glucosamine + 1-phosphatidyl-1D-myo-inositol  (endoplasmic reticulum)
   Genes: GPI19 and GPI1 and GPI15 and GPI2 and SPT14 and ERI1

1569. UDP-N-acetyl-D-glucosamine:dolichyl-phosphate N-acetyl-D-glucosamine phosphotransferase
   N-Acetyl-D-glucosaminyldiphosphodolichol + UMP => dolichyl phosphate + UDP-N-acetyl-alpha-D-glucosamine  (endoplasmic reticulum)
   Genes: ALG7

1570. Dolichyl-diphosphate phosphohydrolase
   dolichyl phosphate + phosphate => H2O + Dolichyl diphosphate  (endoplasmic reticulum)
   Genes: CAX4

1571. Dolichyldiphosphatase
   Dolichyl diphosphate => dolichyl phosphate + phosphate  (endoplasmic reticulum)
   Genes: CAX4

1572. dolichyl beta-D-glucosyl phosphate:D-Glc-alpha-(1->3)-D-Glc-alpha-(1->3)-D-Man-alpha-(1->2)-D-Man-alpha-(1->2)-D-Man-alpha-(1->3)-[D-Man-alpha-(1->2)-D-Man-alpha-(1->3)-[D-Man-alpha-(1->2)-D-Man-alpha-(1->6)]-D-Man-alpha-(1->6)]-D-Man-beta-(1->4)-D-GlcNAc-beta-(1->4)-D-GlcNAc-diphosphodolichol alpha-1,2-glucosyltransferase
   H+ + dolichyl phosphate + G00008 => Dolichyl beta-D-glucosyl phosphate + G10599  (endoplasmic reticulum)
   Genes: DIE2

1573. dolichyl beta-D-glucosyl phosphate:D-Glc-alpha-(1->3)-D-Glc-alpha-(1->3)-D-Man-alpha-(1->2)-D-Man-alpha-(1->2)-D-Man-alpha-(1->3)-[D-Man-alpha-(1->2)-D-Man-alpha-(1->3)-[D-Man-alpha-(1->2)-D-Man-alpha-(1->6)]-D-Man-alpha-(1->6)]-D-Man-beta-(1->4)-D-GlcNAc-beta-(1->4)-D-GlcNAc-diphosphodolichol alpha-1,2-glucosyltransferase
   Dolichyl beta-D-glucosyl phosphate + G10599 => H+ + dolichyl phosphate + G00008  (endoplasmic reticulum)
   Genes: DIE2

1574. Alpha-1,2-mannosyltransferase ALG9 (EC 2.4.1.259) (EC 2.4.1.261) (Asparagine-linked glycosylation protein 9) (Dol-P-Man:Man(6)GlcNAc(2)-PP-Dol alpha-1,2-mannosyltransferase) (Dol-P-Man:Man(8)GlcNAc(2)-PP-Dol alpha-1,2-mannosyltransferase)
   H+ + dolichyl phosphate + G10596 => dolichyl D-mannosyl phosphate + G10595  (endoplasmic reticulum)
   Genes: ALG9

1575. dolichyl-phosphate-mannose--protein mannosyltransferase
   dolichyl D-mannosyl phosphate => H+ + dolichyl phosphate + mannan  (endoplasmic reticulum)
   Genes: PMT2 and PMT1

1576. Alpha-1,2-mannosyltransferase ALG9 (EC 2.4.1.259) (EC 2.4.1.261) (Asparagine-linked glycosylation protein 9) (Dol-P-Man:Man(6)GlcNAc(2)-PP-Dol alpha-1,2-mannosyltransferase) (Dol-P-Man:Man(8)GlcNAc(2)-PP-Dol alpha-1,2-mannosyltransferase)
   dolichyl phosphate + G00007 => dolichyl D-mannosyl phosphate + G10597  (endoplasmic reticulum)
   Genes: ALG9

1577. dolichyl-phosphate-mannose--protein mannosyltransferase
   dolichyl D-mannosyl phosphate => H+ + dolichyl phosphate + mannan  (endoplasmic reticulum)
   Genes: PMT5

1578. Dol-P-Man:Man(7)GlcNAc(2)-PP-Dol alpha-1,6-mannosyltransferase (EC 2.4.1.260) (Asparagine-linked glycosylation protein 12) (Dolichyl-P-Man:Man(7)GlcNAc(2)-PP-dolichyl-alpha-1,6-mannosyltransferase) (Extracellular mutant protein 39) (Mannosyltransferase ALG12)
   dolichyl phosphate + G10597 => dolichyl D-mannosyl phosphate + G10596  (endoplasmic reticulum)
   Genes: ALG12

1579. dolichyl-phosphate-mannose--protein mannosyltransferase
   dolichyl D-mannosyl phosphate => H+ + dolichyl phosphate + mannan  (endoplasmic reticulum)
   Genes: PMT4

1580. dolichyl beta-D-glucosyl phosphate:D-Man-alpha-(1->2)-D-Man-alpha-(1->2)-D-Man-alpha-(1->3)-[D-Man-alpha-(1->2)-D-Man-alpha-(1->3)-[D-Man-alpha-(1->2)-D-Man-alpha-(1->6)]-D-Man-alpha-(1->6)]-D-Man-beta-(1->4)-D-GlcNAc-beta-(1->4)-D-GlcNAc-diphosphodolichol alpha-1,3-glucosyltransferase
   H+ + dolichyl phosphate + G10598 => Dolichyl beta-D-glucosyl phosphate + G00007  (endoplasmic reticulum)
   Genes: ALG6

1581. dolichyl beta-D-glucosyl phosphate:D-Man-alpha-(1->2)-D-Man-alpha-(1->2)-D-Man-alpha-(1->3)-[D-Man-alpha-(1->2)-D-Man-alpha-(1->3)-[D-Man-alpha-(1->2)-D-Man-alpha-(1->6)]-D-Man-alpha-(1->6)]-D-Man-beta-(1->4)-D-GlcNAc-beta-(1->4)-D-GlcNAc-diphosphodolichol alpha-1,3-glucosyltransferase
   Dolichyl beta-D-glucosyl phosphate + G00007 => H+ + dolichyl phosphate + G10598  (endoplasmic reticulum)
   Genes: ALG6

1582. dolichyl beta-D-glucosyl phosphate:D-Glc-alpha-(1->3)-D-Man-alpha-(1->2)-D-Man-alpha-(1->2)-D-Man-alpha-(1->3)-[D-Man-alpha-(1->2)-D-Man-alpha-(1->3)-[D-Man-alpha-(1->2)-D-Man-alpha-(1->6)]-D-Man-alpha-(1->6)]-D-Man-beta-(1->4)-D-GlcNAc-beta-(1->4)-D-GlcNAc-diphosphodolichol alpha-1,3-glucosyltransferase
   H+ + dolichyl phosphate + G10599 => Dolichyl beta-D-glucosyl phosphate + G10598  (endoplasmic reticulum)
   Genes: ALG8

1583. dolichyl beta-D-glucosyl phosphate:D-Glc-alpha-(1->3)-D-Man-alpha-(1->2)-D-Man-alpha-(1->2)-D-Man-alpha-(1->3)-[D-Man-alpha-(1->2)-D-Man-alpha-(1->3)-[D-Man-alpha-(1->2)-D-Man-alpha-(1->6)]-D-Man-alpha-(1->6)]-D-Man-beta-(1->4)-D-GlcNAc-beta-(1->4)-D-GlcNAc-diphosphodolichol alpha-1,3-glucosyltransferase
   Dolichyl beta-D-glucosyl phosphate + G10598 => H+ + dolichyl phosphate + G10599  (endoplasmic reticulum)
   Genes: ALG8

1584. GPI mannosyltransferase 4 (EC 2.4.1.-) (GPI mannosyltransferase IV) (GPI-MT-IV)
   H+ + dolichyl phosphate + G00140 => dolichyl D-mannosyl phosphate + G00149  (endoplasmic reticulum)
   Genes: SMP3

1585. dolichyl-phosphate-mannose--protein mannosyltransferase
   dolichyl D-mannosyl phosphate => H+ + dolichyl phosphate + mannan  (endoplasmic reticulum)
   Genes: PMT3

1586. UDPglucose:dolichyl-phosphate beta-D-glucosyltransferase
   dolichyl phosphate + UDP-D-glucose => UDP + Dolichyl beta-D-glucosyl phosphate  (endoplasmic reticulum)
   Genes: ALG5

1587. UDPglucose:dolichyl-phosphate beta-D-glucosyltransferase
   UDP + Dolichyl beta-D-glucosyl phosphate => dolichyl phosphate + UDP-D-glucose  (endoplasmic reticulum)
   Genes: ALG5

1588. Dolichol-P-Man dependent alpha(1-3) mannosyltransferase
   dolichyl phosphate + Mannose(6)GlucoseNAc(2)-PP-dolichol => dolichyl D-mannosyl phosphate + Mannose(5)GlucoseNAc(2)-PP-dolichol  (endoplasmic reticulum)
   Genes: ALG3

1589. Alpha-1,2-mannosyltransferase ALG9 (EC 2.4.1.259) (EC 2.4.1.261) (Asparagine-linked glycosylation protein 9) (Dol-P-Man:Man(6)GlcNAc(2)-PP-Dol alpha-1,2-mannosyltransferase) (Dol-P-Man:Man(8)GlcNAc(2)-PP-Dol alpha-1,2-mannosyltransferase)
   dolichyl D-mannosyl phosphate + G10595 => H+ + dolichyl phosphate + G10596  (endoplasmic reticulum)
   Genes: ALG9

1590. alpha-1,2-mannosyltransferase
   dolichyl phosphate + Mannose(7)GlucoseNAc(2)-PP-dolichol => dolichyl D-mannosyl phosphate + Mannose(6)GlucoseNAc(2)-PP-dolichol  (endoplasmic reticulum)
   Genes: ALG9

1591. Alpha-1,2-mannosyltransferase ALG9 (EC 2.4.1.259) (EC 2.4.1.261) (Asparagine-linked glycosylation protein 9) (Dol-P-Man:Man(6)GlcNAc(2)-PP-Dol alpha-1,2-mannosyltransferase) (Dol-P-Man:Man(8)GlcNAc(2)-PP-Dol alpha-1,2-mannosyltransferase)
   dolichyl D-mannosyl phosphate + G10597 => dolichyl phosphate + G00007  (endoplasmic reticulum)
   Genes: ALG9

1592. alpha-1,6-mannosyltransferase
   dolichyl phosphate + Mannose(8)GlucoseNAc(2)-PP-dolichol => dolichyl D-mannosyl phosphate + Mannose(7)GlucoseNAc(2)-PP-dolichol  (endoplasmic reticulum)
   Genes: ALG12

1593. Dol-P-Man:Man(7)GlcNAc(2)-PP-Dol alpha-1,6-mannosyltransferase (EC 2.4.1.260) (Asparagine-linked glycosylation protein 12) (Dolichyl-P-Man:Man(7)GlcNAc(2)-PP-dolichyl-alpha-1,6-mannosyltransferase) (Extracellular mutant protein 39) (Mannosyltransferase ALG12)
   dolichyl D-mannosyl phosphate + G10596 => dolichyl phosphate + G10597  (endoplasmic reticulum)
   Genes: ALG12

1594. alpha-1,2-mannosyltransferase
   dolichyl phosphate + Mannose(9)GlucoseNAc(2)-PP-dolichol => dolichyl D-mannosyl phosphate + Mannose(8)GlucoseNAc(2)-PP-dolichol  (endoplasmic reticulum)
   Genes: ALG9

1595. GPI mannosyltransferase 4 (EC 2.4.1.-) (GPI mannosyltransferase IV) (GPI-MT-IV)
   dolichyl D-mannosyl phosphate + G00149 => H+ + dolichyl phosphate + G00140  (endoplasmic reticulum)
   Genes: SMP3

1596. Dolichol-P-Man dependent alpha(1-3) mannosyltransferase
   dolichyl D-mannosyl phosphate + Mannose(5)GlucoseNAc(2)-PP-dolichol => dolichyl phosphate + Mannose(6)GlucoseNAc(2)-PP-dolichol  (endoplasmic reticulum)
   Genes: ALG3

1597. alpha-1,2-mannosyltransferase
   dolichyl D-mannosyl phosphate + Mannose(6)GlucoseNAc(2)-PP-dolichol => dolichyl phosphate + Mannose(7)GlucoseNAc(2)-PP-dolichol  (endoplasmic reticulum)
   Genes: ALG9

1598. alpha-1,6-mannosyltransferase
   dolichyl D-mannosyl phosphate + Mannose(7)GlucoseNAc(2)-PP-dolichol => dolichyl phosphate + Mannose(8)GlucoseNAc(2)-PP-dolichol  (endoplasmic reticulum)
   Genes: ALG12

1599. alpha-1,2-mannosyltransferase
   dolichyl D-mannosyl phosphate + Mannose(8)GlucoseNAc(2)-PP-dolichol => dolichyl phosphate + Mannose(9)GlucoseNAc(2)-PP-dolichol  (endoplasmic reticulum)
   Genes: ALG9

1600. glucosyltransferase
   Mannose(9)GlucoseNAc(2)-PP-dolichol + dolichyl beta-D-glucosyl phosphate => dolichyl phosphate + GlucoseMannose(9)GlucoseNAc(2)-PP-dolichol  (endoplasmic reticulum)
   Genes: ALG6

1601. alpha-1,3-glucosyltransferase
   dolichyl beta-D-glucosyl phosphate + GlucoseMannose(9)GlucoseNAc(2)-PP-dolichol => dolichyl phosphate + Glucose(2)Mannose(9)GlucoseNAc(2)-PP-dolichol  (endoplasmic reticulum)
   Genes: ALG8

1602. alpha-1,2-glucosyltransferase
   dolichyl beta-D-glucosyl phosphate + Glucose(2)Mannose(9)GlucoseNAc(2)-PP-dolichol => dolichyl phosphate + Glucose(3)Mannose(9)GlucoseNAc(2)-PP-dolichol  (endoplasmic reticulum)
   Genes: DIE2

1603. YAL023C_ERNG_NG_OSTC_complex ER N-glycosylation
   3 Glucose(3)Mannose(9)GlucoseNAc(2)-PP-dolichol + YAL023C => 3 dolichyl phosphate + YAL023C_G3M9  (endoplasmic reticulum)

1604. YAL023C_ERNG_FLI_NG_Cwh41p_complex ER Glycan trimming I
   3 H2O + YAL023C_G3M9 => 3 D-glucose + YAL023C_G2M9  (endoplasmic reticulum)

1605. YAL023C_ERNG_FLII_NG_Rot2p_complex ER Glycan trimming II
   3 H2O + YAL023C_G2M9 => 3 D-glucose + YAL023C_G1M9  (endoplasmic reticulum)

1606. YAL023C_ERNG_FLIII_NG_Rot2p_complex ER Glycan trimming III
   3 H2O + YAL023C_G1M9 => 3 D-glucose + YAL023C_M9  (endoplasmic reticulum)

1607. YAL023C_ERNG_FLIV_NG_Mns1p_complex ER demanosylation I
   3 H2O + YAL023C_M9 => 3 D-mannose + YAL023C_M8  (endoplasmic reticulum)

1608. YAL023C_M8_COPII_TransM_ERGL1B_sec_Sec12p_Sar1p_Sec23p_Sec24p_Bet1p_Bos1p_complex Pre budding complex forming for soluble proteins
   H2O + GTP + YAL023C_M8 => H+ + phosphate + GDP + YAL023C_M8_COP_coated  (endoplasmic reticulum)

1609. Endoplasmic reticulum mannosyl-oligosaccharide 1,2-alpha-mannosidase (EC 3.2.1.113) (ER alpha-1,2-mannosidase) (Man(9)-alpha-mannosidase)
   G00012 + 4 D-mannose => 4 H2O + G00011  (endoplasmic reticulum)
   Genes: MNL2

1610. Endoplasmic reticulum mannosyl-oligosaccharide 1,2-alpha-mannosidase (EC 3.2.1.113) (ER alpha-1,2-mannosidase) (Man(9)-alpha-mannosidase)
   4 H2O + G00011 => G00012 + 4 D-mannose  (endoplasmic reticulum)
   Genes: MNS1

1611. alpha 1,2-mannosyloligosaccharide alpha-D-mannohydrolase
   G10694 + D-mannose => H2O + G00011  (endoplasmic reticulum)
   Genes: MNS1

1612. Endoplasmic reticulum mannosyl-oligosaccharide 1,2-alpha-mannosidase (EC 3.2.1.113) (ER alpha-1,2-mannosidase) (Man(9)-alpha-mannosidase)
   4 H2O + G00011 => G00012 + 4 D-mannose  (endoplasmic reticulum)
   Genes: MNL2

1613. alpha 1,2-mannosyloligosaccharide alpha-D-mannohydrolase
   G10694 + D-mannose => H2O + G00011  (endoplasmic reticulum)
   Genes: MNL2

1614. alpha 1,2-mannosyloligosaccharide alpha-D-mannohydrolase
   H2O + G00011 => G10694 + D-mannose  (endoplasmic reticulum)
   Genes: MNS1

1615. Initiation-specific alpha-1,6-mannosyltransferase (EC 2.4.1.232) (Outer chain elongation protein 1)
   GDP-alpha-D-mannose + G10694 => H+ + GDP + G01813  (endoplasmic reticulum)
   Genes: OCH1

1616. Initiation-specific alpha-1,6-mannosyltransferase (EC 2.4.1.232) (Outer chain elongation protein 1)
   H+ + GDP + G01813 => GDP-alpha-D-mannose + G10694  (endoplasmic reticulum)
   Genes: OCH1

1617. Alpha-1,3/1,6-mannosyltransferase ALG2 (EC 2.4.1.132) (EC 2.4.1.257) (Asparagine-linked glycosylation protein 2) (GDP-Man:Man(1)GlcNAc(2)-PP-Dol alpha-1,3-mannosyltransferase) (GDP-Man:Man(1)GlcNAc(2)-PP-dolichol mannosyltransferase) (GDP-Man:Man(2)GlcNAc(2)-PP-Dol alpha-1,6-mannosyltransferase)
   GDP-alpha-D-mannose + G00003 => H+ + GDP + G00004  (endoplasmic reticulum)
   Genes: ALG2

1618. Alpha-1,3/1,6-mannosyltransferase ALG2 (EC 2.4.1.132) (EC 2.4.1.257) (Asparagine-linked glycosylation protein 2) (GDP-Man:Man(1)GlcNAc(2)-PP-Dol alpha-1,3-mannosyltransferase) (GDP-Man:Man(1)GlcNAc(2)-PP-dolichol mannosyltransferase) (GDP-Man:Man(2)GlcNAc(2)-PP-Dol alpha-1,6-mannosyltransferase)
   H+ + GDP + G00004 => GDP-alpha-D-mannose + G00003  (endoplasmic reticulum)
   Genes: ALG2

1619. GDP-D-mannose:D-Man-alpha-(1->3)-D-Man-beta-(1->4)-D-GlcNAc-beta-(1->4)-D-GlcNAc-diphosphodolichol alpha-6-mannosyltransferase
   GDP-alpha-D-mannose + G00004 => H+ + GDP + G00005  (endoplasmic reticulum)
   Genes: ALG2

1620. GDP-D-mannose:D-Man-alpha-(1->3)-D-Man-beta-(1->4)-D-GlcNAc-beta-(1->4)-D-GlcNAc-diphosphodolichol alpha-6-mannosyltransferase
   H+ + GDP + G00005 => GDP-alpha-D-mannose + G00004  (endoplasmic reticulum)
   Genes: ALG2

1621. GDP-mannose:glycolipid 1,2-alpha-D-mannosyltransferase
   2 GDP-alpha-D-mannose + G00005 => 2 H+ + 2 GDP + G10526  (endoplasmic reticulum)
   Genes: ALG11

1622. GDP-mannose:glycolipid 1,2-alpha-D-mannosyltransferase
   2 H+ + 2 GDP + G10526 => 2 GDP-alpha-D-mannose + G00005  (endoplasmic reticulum)
   Genes: ALG11

1623. GDP-mannose:glycolipid 1,2-alpha-D-mannosyltransferase
   2 GDP-alpha-D-mannose + G10526 => 2 H+ + 2 GDP + G00006  (endoplasmic reticulum)
   Genes: ALG11

1624. GDP-mannose:glycolipid 1,2-alpha-D-mannosyltransferase
   2 H+ + 2 GDP + G00006 => 2 GDP-alpha-D-mannose + G10526  (endoplasmic reticulum)
   Genes: ALG11

1625. alpha 1,2-mannosyloligosaccharide alpha-D-mannohydrolase
   H2O + G00011 => G10694 + D-mannose  (endoplasmic reticulum)
   Genes: MNL2

1626. YAL023C M9 ERAD misfold sec Kar2p complex
   19 H2O + 19 ATP + YAL023C_M9 => 19 H+ + 19 phosphate + 19 ADP + YAL023C_M9_misf  (endoplasmic reticulum)

1627. YAL023C M9 ERAD2B
   YAL023C_M9_misf => YAL023C_M9_misf_G1  (endoplasmic reticulum)

1628. YAL023C_M9_ER demanosylation_s_ERAD3A_sec_Mns1p_complex
   3 H2O + YAL023C_M9_misf_G1 => 3 D-mannose + YAL023C_M9_misf_G2  (endoplasmic reticulum)

1629. YAL023C_M9_ERNG_FL_NG_Htm1p_Pdi1P complex ER demanosylation
   3 H2O + YAL023C_M9_misf_G2 => 3 D-mannose + YAL023C_M9_misf_G3  (endoplasmic reticulum)

1630. YAL023C M9 GPImisfoldII
   YAL023C_M9_misf_G3 => YAL023C_M9_misf_G4  (endoplasmic reticulum)

1631. YAL023C M9 sec Cue1p Ubc6p Ubc7p Hrd1p Hrd3p Der1p complex
   YAL023C_M9_misf_G4 => YAL023C_M9_misf_G5  (endoplasmic reticulum)

1632. YAL023C M9 ERADM2 sec Cue1p Ubc6p Ubc7p Doa10p complex
   YAL023C_M9_misf_G4 => YAL023C_M9_misf_G5  (endoplasmic reticulum)

1633. YAL023C M9 cycle accumulation
   YAL023C_M9_misf => YAL023C_M9_misf2  (endoplasmic reticulum)

1634. YAL023C M9 cycle accumulation sec acc kar2p complex
   190 H2O + 190 ATP + YAL023C_M9_misf2 => 190 H+ + 190 phosphate + 190 ADP + YAL023C_M9_misfolding_acc  (endoplasmic reticulum)

1635. YAL053W_ERNG_NG_OSTC_complex ER N-glycosylation
   5 Glucose(3)Mannose(9)GlucoseNAc(2)-PP-dolichol + YAL053W => 5 dolichyl phosphate + YAL053W_G3M9  (endoplasmic reticulum)

1636. YAL053W_ERNG_FLI_NG_Cwh41p_complex ER Glycan trimming I
   5 H2O + YAL053W_G3M9 => 5 D-glucose + YAL053W_G2M9  (endoplasmic reticulum)

1637. YAL053W_ERNG_FLII_NG_Rot2p_complex ER Glycan trimming II
   5 H2O + YAL053W_G2M9 => 5 D-glucose + YAL053W_G1M9  (endoplasmic reticulum)

1638. YAL053W_ERNG_FLIII_NG_Rot2p_complex ER Glycan trimming III
   5 H2O + YAL053W_G1M9 => 5 D-glucose + YAL053W_M9  (endoplasmic reticulum)

1639. YAL053W_ERNG_FLIV_NG_Mns1p_complex ER demanosylation I
   5 H2O + YAL053W_M9 => 5 D-mannose + YAL053W_M8  (endoplasmic reticulum)

1640. YAL053W_M8_COPII_TransM_ERGL1B_sec_Sec12p_Sar1p_Sec23p_Sec24p_Bet1p_Bos1p_complex Pre budding complex forming for soluble proteins
   H2O + GTP + YAL053W_M8 => H+ + phosphate + GDP + YAL053W_M8_COP_coated  (endoplasmic reticulum)

1641. YAL053W M9 ERAD misfold sec Kar2p complex
   20 H2O + 20 ATP + YAL053W_M9 => 20 H+ + 20 phosphate + 20 ADP + YAL053W_M9_misf  (endoplasmic reticulum)

1642. YAL053W M9 ERAD2B
   YAL053W_M9_misf => YAL053W_M9_misf_G1  (endoplasmic reticulum)

1643. YAL053W_M9_ER demanosylation_s_ERAD3A_sec_Mns1p_complex
   5 H2O + YAL053W_M9_misf_G1 => 5 D-mannose + YAL053W_M9_misf_G2  (endoplasmic reticulum)

1644. YAL053W_M9_ERNG_FL_NG_Htm1p_Pdi1P complex ER demanosylation
   5 H2O + YAL053W_M9_misf_G2 => 5 D-mannose + YAL053W_M9_misf_G3  (endoplasmic reticulum)

1645. YAL053W M9 GPImisfoldII
   YAL053W_M9_misf_G3 => YAL053W_M9_misf_G4  (endoplasmic reticulum)

1646. YAL053W M9 sec Cue1p Ubc6p Ubc7p Hrd1p Hrd3p Der1p complex
   YAL053W_M9_misf_G4 => YAL053W_M9_misf_G5  (endoplasmic reticulum)

1647. YAL053W M9 ERADM2 sec Cue1p Ubc6p Ubc7p Doa10p complex
   YAL053W_M9_misf_G4 => YAL053W_M9_misf_G5  (endoplasmic reticulum)

1648. YAL053W M9 cycle accumulation
   YAL053W_M9_misf => YAL053W_M9_misf2  (endoplasmic reticulum)

1649. YAL053W M9 cycle accumulation sec acc kar2p complex
   200 H2O + 200 ATP + YAL053W_M9_misf2 => 200 H+ + 200 phosphate + 200 ADP + YAL053W_M9_misfolding_acc  (endoplasmic reticulum)

1650. YAR071W_ERNG_NG_OSTC_complex ER N-glycosylation
   10 Glucose(3)Mannose(9)GlucoseNAc(2)-PP-dolichol + YAR071W => 10 dolichyl phosphate + YAR071W_G3M9  (endoplasmic reticulum)

1651. YAR071W_ERNG_FLI_NG_Cwh41p_complex ER Glycan trimming I
   10 H2O + YAR071W_G3M9 => 10 D-glucose + YAR071W_G2M9  (endoplasmic reticulum)

1652. YAR071W_ERNG_FLII_NG_Rot2p_complex ER Glycan trimming II
   10 H2O + YAR071W_G2M9 => 10 D-glucose + YAR071W_G1M9  (endoplasmic reticulum)

1653. YAR071W_ERNG_FLIII_NG_Rot2p_complex ER Glycan trimming III
   10 H2O + YAR071W_G1M9 => 10 D-glucose + YAR071W_M9  (endoplasmic reticulum)

1654. YAR071W_ERNG_FLIV_NG_Mns1p_complex ER demanosylation I
   10 H2O + YAR071W_M9 => 10 D-mannose + YAR071W_M8  (endoplasmic reticulum)

1655. YAR071W_M8_s_COPII_normal_ERGL1A_sec_Sec12p_Sar1p_Sec23p_Sec24p_Erv29p_Bet1p_Bos1p_complex Pre budding complex forming for soluble proteins
   H2O + GTP + YAR071W_M8 => H+ + phosphate + GDP + YAR071W_M8_COP_coated  (endoplasmic reticulum)

1656. YAR071W M9 ERAD misfold sec Kar2p complex
   12 H2O + 12 ATP + YAR071W_M9 => 12 H+ + 12 phosphate + 12 ADP + YAR071W_M9_misf  (endoplasmic reticulum)

1657. YAR071W M9 ERAD2B
   YAR071W_M9_misf => YAR071W_M9_misf_G1  (endoplasmic reticulum)

1658. YAR071W_M9_ER demanosylation_s_ERAD3A_sec_Mns1p_complex
   10 H2O + YAR071W_M9_misf_G1 => 10 D-mannose + YAR071W_M9_misf_G2  (endoplasmic reticulum)

1659. YAR071W_M9_ERNG_FL_NG_Htm1p_Pdi1P complex ER demanosylation
   10 H2O + YAR071W_M9_misf_G2 => 10 D-mannose + YAR071W_M9_misf_G3  (endoplasmic reticulum)

1660. YAR071W M9 GPImisfoldII
   YAR071W_M9_misf_G3 => YAR071W_M9_misf_G4  (endoplasmic reticulum)

1661. YAR071W_M9_Survaliancecplx formation of misfoled protein_Yos9p_Hrd3p_Hrd1p_Usa1p_Der1p
   YAR071W_M9_misf_G4 => YAR071W_M9_misf_G5  (endoplasmic reticulum)

1662. YAR071W M9 cycle accumulation
   YAR071W_M9_misf => YAR071W_M9_misf2  (endoplasmic reticulum)

1663. YAR071W M9 cycle accumulation sec acc kar2p complex
   120 H2O + 120 ATP + YAR071W_M9_misf2 => 120 H+ + 120 phosphate + 120 ADP + YAR071W_M9_misfolding_acc  (endoplasmic reticulum)

1664. YBR036C_ERNG_NG_OSTC_complex ER N-glycosylation
   2 Glucose(3)Mannose(9)GlucoseNAc(2)-PP-dolichol + YBR036C => 2 dolichyl phosphate + YBR036C_G3M9  (endoplasmic reticulum)

1665. YBR036C_ERNG_FLI_NG_Cwh41p_complex ER Glycan trimming I
   2 H2O + YBR036C_G3M9 => 2 D-glucose + YBR036C_G2M9  (endoplasmic reticulum)

1666. YBR036C_ERNG_FLII_NG_Rot2p_complex ER Glycan trimming II
   2 H2O + YBR036C_G2M9 => 2 D-glucose + YBR036C_G1M9  (endoplasmic reticulum)

1667. YBR036C_ERNG_FLIII_NG_Rot2p_complex ER Glycan trimming III
   2 H2O + YBR036C_G1M9 => 2 D-glucose + YBR036C_M9  (endoplasmic reticulum)

1668. YBR036C_ERNG_FLIV_NG_Mns1p_complex ER demanosylation I
   2 H2O + YBR036C_M9 => 2 D-mannose + YBR036C_M8  (endoplasmic reticulum)

1669. YBR036C_M8_COPII_TransM_ERGL1B_sec_Sec12p_Sar1p_Sec23p_Sec24p_Bet1p_Bos1p_complex Pre budding complex forming for soluble proteins
   H2O + GTP + YBR036C_M8 => H+ + phosphate + GDP + YBR036C_M8_COP_coated  (endoplasmic reticulum)

1670. YBR036C M9 ERAD misfold sec Kar2p complex
   10 H2O + 10 ATP + YBR036C_M9 => 10 H+ + 10 phosphate + 10 ADP + YBR036C_M9_misf  (endoplasmic reticulum)

1671. YBR036C M9 ERAD2B
   YBR036C_M9_misf => YBR036C_M9_misf_G1  (endoplasmic reticulum)

1672. YBR036C_M9_ER demanosylation_s_ERAD3A_sec_Mns1p_complex
   2 H2O + YBR036C_M9_misf_G1 => 2 D-mannose + YBR036C_M9_misf_G2  (endoplasmic reticulum)

1673. YBR036C_M9_ERNG_FL_NG_Htm1p_Pdi1P complex ER demanosylation
   2 H2O + YBR036C_M9_misf_G2 => 2 D-mannose + YBR036C_M9_misf_G3  (endoplasmic reticulum)

1674. YBR036C M9 GPImisfoldII
   YBR036C_M9_misf_G3 => YBR036C_M9_misf_G4  (endoplasmic reticulum)

1675. YBR036C M9 sec Cue1p Ubc6p Ubc7p Hrd1p Hrd3p Der1p complex
   YBR036C_M9_misf_G4 => YBR036C_M9_misf_G5  (endoplasmic reticulum)

1676. YBR036C M9 ERADM2 sec Cue1p Ubc6p Ubc7p Doa10p complex
   YBR036C_M9_misf_G4 => YBR036C_M9_misf_G5  (endoplasmic reticulum)

1677. YBR036C M9 cycle accumulation
   YBR036C_M9_misf => YBR036C_M9_misf2  (endoplasmic reticulum)

1678. YBR036C M9 cycle accumulation sec acc kar2p complex
   100 H2O + 100 ATP + YBR036C_M9_misf2 => 100 H+ + 100 phosphate + 100 ADP + YBR036C_M9_misfolding_acc  (endoplasmic reticulum)

1679. YBR038W_ERNG_NG_OSTC_complex ER N-glycosylation
   3 Glucose(3)Mannose(9)GlucoseNAc(2)-PP-dolichol + YBR038W => 3 dolichyl phosphate + YBR038W_G3M9  (endoplasmic reticulum)

1680. YBR038W_ERNG_FLI_NG_Cwh41p_complex ER Glycan trimming I
   3 H2O + YBR038W_G3M9 => 3 D-glucose + YBR038W_G2M9  (endoplasmic reticulum)

1681. YBR038W_ERNG_FLII_NG_Rot2p_complex ER Glycan trimming II
   3 H2O + YBR038W_G2M9 => 3 D-glucose + YBR038W_G1M9  (endoplasmic reticulum)

1682. YBR038W_ERNG_FLIII_NG_Rot2p_complex ER Glycan trimming III
   3 H2O + YBR038W_G1M9 => 3 D-glucose + YBR038W_M9  (endoplasmic reticulum)

1683. YBR038W_ERNG_FLIV_NG_Mns1p_complex ER demanosylation I
   3 H2O + YBR038W_M9 => 3 D-mannose + YBR038W_M8  (endoplasmic reticulum)

1684. YBR038W_M8_COPII_TransM_ERGL1B_sec_Sec12p_Sar1p_Sec23p_Sec24p_Bet1p_Bos1p_complex Pre budding complex forming for soluble proteins
   H2O + GTP + YBR038W_M8 => H+ + phosphate + GDP + YBR038W_M8_COP_coated  (endoplasmic reticulum)

1685. YBR038W M9 ERAD misfold sec Kar2p complex
   24 H2O + 24 ATP + YBR038W_M9 => 24 H+ + 24 phosphate + 24 ADP + YBR038W_M9_misf  (endoplasmic reticulum)

1686. YBR038W M9 ERAD2B
   YBR038W_M9_misf => YBR038W_M9_misf_G1  (endoplasmic reticulum)

1687. YBR038W_M9_ER demanosylation_s_ERAD3A_sec_Mns1p_complex
   3 H2O + YBR038W_M9_misf_G1 => 3 D-mannose + YBR038W_M9_misf_G2  (endoplasmic reticulum)

1688. YBR038W_M9_ERNG_FL_NG_Htm1p_Pdi1P complex ER demanosylation
   3 H2O + YBR038W_M9_misf_G2 => 3 D-mannose + YBR038W_M9_misf_G3  (endoplasmic reticulum)

1689. YBR038W M9 GPImisfoldII
   YBR038W_M9_misf_G3 => YBR038W_M9_misf_G4  (endoplasmic reticulum)

1690. YBR038W_M9_Survaliancecplx formation of misfoled protein_Yos9p_Hrd3p_Hrd1p_Usa1p_Der1p
   YBR038W_M9_misf_G4 => YBR038W_M9_misf_G5  (endoplasmic reticulum)

1691. YBR038W M9 cycle accumulation
   YBR038W_M9_misf => YBR038W_M9_misf2  (endoplasmic reticulum)

1692. YBR038W M9 cycle accumulation sec acc kar2p complex
   240 H2O + 240 ATP + YBR038W_M9_misf2 => 240 H+ + 240 phosphate + 240 ADP + YBR038W_M9_misfolding_acc  (endoplasmic reticulum)

1693. YBR041W_ERNG_NG_OSTC_complex ER N-glycosylation
   4 Glucose(3)Mannose(9)GlucoseNAc(2)-PP-dolichol + YBR041W => 4 dolichyl phosphate + YBR041W_G3M9  (endoplasmic reticulum)

1694. YBR041W_ERNG_FLI_NG_Cwh41p_complex ER Glycan trimming I
   4 H2O + YBR041W_G3M9 => 4 D-glucose + YBR041W_G2M9  (endoplasmic reticulum)

1695. YBR041W_ERNG_FLII_NG_Rot2p_complex ER Glycan trimming II
   4 H2O + YBR041W_G2M9 => 4 D-glucose + YBR041W_G1M9  (endoplasmic reticulum)

1696. YBR041W_ERNG_FLIII_NG_Rot2p_complex ER Glycan trimming III
   4 H2O + YBR041W_G1M9 => 4 D-glucose + YBR041W_M9  (endoplasmic reticulum)

1697. YBR041W_ERNG_FLIV_NG_Mns1p_complex ER demanosylation I
   4 H2O + YBR041W_M9 => 4 D-mannose + YBR041W_M8  (endoplasmic reticulum)

1698. YBR041W_M8_COPII_TransM_ERGL1B_sec_Sec12p_Sar1p_Sec23p_Sec24p_Bet1p_Bos1p_complex Pre budding complex forming for soluble proteins
   H2O + GTP + YBR041W_M8 => H+ + phosphate + GDP + YBR041W_M8_COP_coated  (endoplasmic reticulum)

1699. YBR041W M9 ERAD misfold sec Kar2p complex
   17 H2O + 17 ATP + YBR041W_M9 => 17 H+ + 17 phosphate + 17 ADP + YBR041W_M9_misf  (endoplasmic reticulum)

1700. YBR041W M9 ERAD2B
   YBR041W_M9_misf => YBR041W_M9_misf_G1  (endoplasmic reticulum)

1701. YBR041W_M9_ER demanosylation_s_ERAD3A_sec_Mns1p_complex
   4 H2O + YBR041W_M9_misf_G1 => 4 D-mannose + YBR041W_M9_misf_G2  (endoplasmic reticulum)

1702. YBR041W_M9_ERNG_FL_NG_Htm1p_Pdi1P complex ER demanosylation
   4 H2O + YBR041W_M9_misf_G2 => 4 D-mannose + YBR041W_M9_misf_G3  (endoplasmic reticulum)

1703. YBR041W M9 GPImisfoldII
   YBR041W_M9_misf_G3 => YBR041W_M9_misf_G4  (endoplasmic reticulum)

1704. YBR041W_M9_Survaliancecplx formation of misfoled protein_Yos9p_Hrd3p_Hrd1p_Usa1p_Der1p
   YBR041W_M9_misf_G4 => YBR041W_M9_misf_G5  (endoplasmic reticulum)

1705. YBR041W M9 cycle accumulation
   YBR041W_M9_misf => YBR041W_M9_misf2  (endoplasmic reticulum)

1706. YBR041W M9 cycle accumulation sec acc kar2p complex
   170 H2O + 170 ATP + YBR041W_M9_misf2 => 170 H+ + 170 phosphate + 170 ADP + YBR041W_M9_misfolding_acc  (endoplasmic reticulum)

1707. YBR092C_ERNG_NG_OSTC_complex ER N-glycosylation
   12 Glucose(3)Mannose(9)GlucoseNAc(2)-PP-dolichol + YBR092C => 12 dolichyl phosphate + YBR092C_G3M9  (endoplasmic reticulum)

1708. YBR092C_ERNG_FLI_NG_Cwh41p_complex ER Glycan trimming I
   12 H2O + YBR092C_G3M9 => 12 D-glucose + YBR092C_G2M9  (endoplasmic reticulum)

1709. YBR092C_ERNG_FLII_NG_Rot2p_complex ER Glycan trimming II
   12 H2O + YBR092C_G2M9 => 12 D-glucose + YBR092C_G1M9  (endoplasmic reticulum)

1710. YBR092C_ERNG_FLIII_NG_Rot2p_complex ER Glycan trimming III
   12 H2O + YBR092C_G1M9 => 12 D-glucose + YBR092C_M9  (endoplasmic reticulum)

1711. YBR092C_ERNG_FLIV_NG_Mns1p_complex ER demanosylation I
   12 H2O + YBR092C_M9 => 12 D-mannose + YBR092C_M8  (endoplasmic reticulum)

1712. YBR092C_M8_s_COPII_normal_ERGL1A_sec_Sec12p_Sar1p_Sec23p_Sec24p_Erv29p_Bet1p_Bos1p_complex Pre budding complex forming for soluble proteins
   H2O + GTP + YBR092C_M8 => H+ + phosphate + GDP + YBR092C_M8_COP_coated  (endoplasmic reticulum)

1713. YBR092C M9 ERAD misfold sec Kar2p complex
   12 H2O + 12 ATP + YBR092C_M9 => 12 H+ + 12 phosphate + 12 ADP + YBR092C_M9_misf  (endoplasmic reticulum)

1714. YBR092C M9 ERAD2B
   YBR092C_M9_misf => YBR092C_M9_misf_G1  (endoplasmic reticulum)

1715. YBR092C_M9_ER demanosylation_s_ERAD3A_sec_Mns1p_complex
   12 H2O + YBR092C_M9_misf_G1 => 12 D-mannose + YBR092C_M9_misf_G2  (endoplasmic reticulum)

1716. YBR092C_M9_ERNG_FL_NG_Htm1p_Pdi1P complex ER demanosylation
   12 H2O + YBR092C_M9_misf_G2 => 12 D-mannose + YBR092C_M9_misf_G3  (endoplasmic reticulum)

1717. YBR092C M9 GPImisfoldII
   YBR092C_M9_misf_G3 => YBR092C_M9_misf_G4  (endoplasmic reticulum)

1718. YBR092C_M9_Survaliancecplx formation of misfoled protein_Yos9p_Hrd3p_Hrd1p_Usa1p_Der1p
   YBR092C_M9_misf_G4 => YBR092C_M9_misf_G5  (endoplasmic reticulum)

1719. YBR092C M9 cycle accumulation
   YBR092C_M9_misf => YBR092C_M9_misf2  (endoplasmic reticulum)

1720. YBR092C M9 cycle accumulation sec acc kar2p complex
   120 H2O + 120 ATP + YBR092C_M9_misf2 => 120 H+ + 120 phosphate + 120 ADP + YBR092C_M9_misfolding_acc  (endoplasmic reticulum)

1721. YBR093C_ERNG_NG_OSTC_complex ER N-glycosylation
   12 Glucose(3)Mannose(9)GlucoseNAc(2)-PP-dolichol + YBR093C => 12 dolichyl phosphate + YBR093C_G3M9  (endoplasmic reticulum)

1722. YBR093C_ERNG_FLI_NG_Cwh41p_complex ER Glycan trimming I
   12 H2O + YBR093C_G3M9 => 12 D-glucose + YBR093C_G2M9  (endoplasmic reticulum)

1723. YBR093C_ERNG_FLII_NG_Rot2p_complex ER Glycan trimming II
   12 H2O + YBR093C_G2M9 => 12 D-glucose + YBR093C_G1M9  (endoplasmic reticulum)

1724. YBR093C_ERNG_FLIII_NG_Rot2p_complex ER Glycan trimming III
   12 H2O + YBR093C_G1M9 => 12 D-glucose + YBR093C_M9  (endoplasmic reticulum)

1725. YBR093C_ERNG_FLIV_NG_Mns1p_complex ER demanosylation I
   12 H2O + YBR093C_M9 => 12 D-mannose + YBR093C_M8  (endoplasmic reticulum)

1726. YBR093C_M8_s_COPII_normal_ERGL1A_sec_Sec12p_Sar1p_Sec23p_Sec24p_Erv29p_Bet1p_Bos1p_complex Pre budding complex forming for soluble proteins
   H2O + GTP + YBR093C_M8 => H+ + phosphate + GDP + YBR093C_M8_COP_coated  (endoplasmic reticulum)

1727. YBR093C M9 ERAD misfold sec Kar2p complex
   12 H2O + 12 ATP + YBR093C_M9 => 12 H+ + 12 phosphate + 12 ADP + YBR093C_M9_misf  (endoplasmic reticulum)

1728. YBR093C M9 ERAD2B
   YBR093C_M9_misf => YBR093C_M9_misf_G1  (endoplasmic reticulum)

1729. YBR093C_M9_ER demanosylation_s_ERAD3A_sec_Mns1p_complex
   12 H2O + YBR093C_M9_misf_G1 => 12 D-mannose + YBR093C_M9_misf_G2  (endoplasmic reticulum)

1730. YBR093C_M9_ERNG_FL_NG_Htm1p_Pdi1P complex ER demanosylation
   12 H2O + YBR093C_M9_misf_G2 => 12 D-mannose + YBR093C_M9_misf_G3  (endoplasmic reticulum)

1731. YBR093C M9 GPImisfoldII
   YBR093C_M9_misf_G3 => YBR093C_M9_misf_G4  (endoplasmic reticulum)

1732. YBR093C_M9_Survaliancecplx formation of misfoled protein_Yos9p_Hrd3p_Hrd1p_Usa1p_Der1p
   YBR093C_M9_misf_G4 => YBR093C_M9_misf_G5  (endoplasmic reticulum)

1733. YBR093C M9 cycle accumulation
   YBR093C_M9_misf => YBR093C_M9_misf2  (endoplasmic reticulum)

1734. YBR093C M9 cycle accumulation sec acc kar2p complex
   120 H2O + 120 ATP + YBR093C_M9_misf2 => 120 H+ + 120 phosphate + 120 ADP + YBR093C_M9_misfolding_acc  (endoplasmic reticulum)

1735. YBR110W_ERNG_NG_OSTC_complex ER N-glycosylation
   3 Glucose(3)Mannose(9)GlucoseNAc(2)-PP-dolichol + YBR110W => 3 dolichyl phosphate + YBR110W_G3M9  (endoplasmic reticulum)

1736. YBR110W_ERNG_FLI_NG_Cwh41p_complex ER Glycan trimming I
   3 H2O + YBR110W_G3M9 => 3 D-glucose + YBR110W_G2M9  (endoplasmic reticulum)

1737. YBR110W_ERNG_FLII_NG_Rot2p_complex ER Glycan trimming II
   3 H2O + YBR110W_G2M9 => 3 D-glucose + YBR110W_G1M9  (endoplasmic reticulum)

1738. YBR110W_ERNG_FLIII_NG_Rot2p_complex ER Glycan trimming III
   3 H2O + YBR110W_G1M9 => 3 D-glucose + YBR110W_M9  (endoplasmic reticulum)

1739. YBR110W_ERNG_FLIV_NG_Mns1p_complex ER demanosylation I
   3 H2O + YBR110W_M9 => 3 D-mannose + YBR110W_M8  (endoplasmic reticulum)

1740. YBR110W_M8_COPII_TransM_ERGL1B_sec_Sec12p_Sar1p_Sec23p_Sec24p_Bet1p_Bos1p_complex Pre budding complex forming for soluble proteins
   H2O + GTP + YBR110W_M8 => H+ + phosphate + GDP + YBR110W_M8_COP_coated  (endoplasmic reticulum)

1741. YBR110W M9 ERAD misfold sec Kar2p complex
   11 H2O + 11 ATP + YBR110W_M9 => 11 H+ + 11 phosphate + 11 ADP + YBR110W_M9_misf  (endoplasmic reticulum)

1742. YBR110W M9 ERAD2B
   YBR110W_M9_misf => YBR110W_M9_misf_G1  (endoplasmic reticulum)

1743. YBR110W_M9_ER demanosylation_s_ERAD3A_sec_Mns1p_complex
   3 H2O + YBR110W_M9_misf_G1 => 3 D-mannose + YBR110W_M9_misf_G2  (endoplasmic reticulum)

1744. YBR110W_M9_ERNG_FL_NG_Htm1p_Pdi1P complex ER demanosylation
   3 H2O + YBR110W_M9_misf_G2 => 3 D-mannose + YBR110W_M9_misf_G3  (endoplasmic reticulum)

1745. YBR110W M9 GPImisfoldII
   YBR110W_M9_misf_G3 => YBR110W_M9_misf_G4  (endoplasmic reticulum)

1746. YBR110W M9 sec Cue1p Ubc6p Ubc7p Hrd1p Hrd3p Der1p complex
   YBR110W_M9_misf_G4 => YBR110W_M9_misf_G5  (endoplasmic reticulum)

1747. YBR110W M9 ERADM2 sec Cue1p Ubc6p Ubc7p Doa10p complex
   YBR110W_M9_misf_G4 => YBR110W_M9_misf_G5  (endoplasmic reticulum)

1748. YBR110W M9 cycle accumulation
   YBR110W_M9_misf => YBR110W_M9_misf2  (endoplasmic reticulum)

1749. YBR110W M9 cycle accumulation sec acc kar2p complex
   110 H2O + 110 ATP + YBR110W_M9_misf2 => 110 H+ + 110 phosphate + 110 ADP + YBR110W_M9_misfolding_acc  (endoplasmic reticulum)

1750. YBR229C_ERNG_NG_OSTC_complex ER N-glycosylation
   11 Glucose(3)Mannose(9)GlucoseNAc(2)-PP-dolichol + YBR229C => 11 dolichyl phosphate + YBR229C_G3M9  (endoplasmic reticulum)